A KEGG organism pathway
Organism: Xanthomonas cannabis DAR41331
Derived from the reference map by orthology, which does not show that the pathway is active here.
Only part of this genome's gene assignments is listed here. (part 3 of 3)

Further reactions:
  Propanoyl-CoA <=> 2-Methylacetoacetyl-CoA. Propanoyl-CoA + Acetyl-CoA <=> CoA + 2-Methylacetoacetyl-CoA (R00927, EC 2.3.1.16). Catalysed by acetyl-CoA acyltransferase: RZV17_10120.
  L-Glutamate <=> L-Glutamine. L-Glutamine + H2O <=> L-Glutamate + Ammonia (R00256, EC 6.3.5.5). Catalysed by carbamoyl-phosphate synthase large subunit: carB; carbamoyl-phosphate synthase small subunit: carA.
  2-Oxoglutarate <=> L-Glutamate. 2 L-Glutamate + NADP+ <=> L-Glutamine + 2-Oxoglutarate + NADPH + H+ (R00114, EC 1.4.1.13). Catalysed by glutamate synthase (NADPH) large chain: gltB.
  L-Glutamate <=> (S)-1-Pyrroline-5-carboxylate. (S)-1-Pyrroline-5-carboxylate + NAD+ + 2 H2O <=> L-Glutamate + NADH + H+ (R00707, EC 1.2.1.88). Catalysed by RHH-type transcriptional regulator, proline utilization regulon repressor / proline dehydrogenase / delta 1-pyrroline-5-carboxylate dehydrogenase: putA.
  Glyoxylate <=> Glycolate. Glycolate + NADP+ <=> Glyoxylate + NADPH + H+ (R00465, EC 1.1.1.79). Catalysed by glyoxylate/hydroxypyruvate/2-ketogluconate reductase: RZV17_13080.
  L-erythro-4-Hydroxyglutamate <=> L-1-Pyrroline-3-hydroxy-5-carboxylate. L-1-Pyrroline-3-hydroxy-5-carboxylate + NAD+ + 2 H2O <=> L-erythro-4-Hydroxyglutamate + NADH + H+ (R04444, EC 1.2.1.88). Catalysed by RHH-type transcriptional regulator, proline utilization regulon repressor / proline dehydrogenase / delta 1-pyrroline-5-carboxylate dehydrogenase: putA.
  L-erythro-4-Hydroxyglutamate <=> L-1-Pyrroline-3-hydroxy-5-carboxylate. L-1-Pyrroline-3-hydroxy-5-carboxylate + NADP+ + 2 H2O <=> L-erythro-4-Hydroxyglutamate + NADPH + H+ (R04445, EC 1.2.1.88). Catalysed by RHH-type transcriptional regulator, proline utilization regulon repressor / proline dehydrogenase / delta 1-pyrroline-5-carboxylate dehydrogenase: putA.
  L-erythro-4-Hydroxyglutamate <=> L-4-Hydroxyglutamate semialdehyde. L-erythro-4-Hydroxyglutamate + NADH + H+ <=> L-4-Hydroxyglutamate semialdehyde + NAD+ + H2O (R05051, EC 1.2.1.88). Catalysed by RHH-type transcriptional regulator, proline utilization regulon repressor / proline dehydrogenase / delta 1-pyrroline-5-carboxylate dehydrogenase: putA.
  Glycine <=> L-2-Amino-3-oxobutanoic acid. Acetyl-CoA + Glycine <=> CoA + L-2-Amino-3-oxobutanoic acid (R00371, EC 2.3.1.29). Catalysed by glycine C-acetyltransferase: kbl (RZV17_05215).
  Acetate <=> Acetyl adenylate. ATP + Acetate <=> Diphosphate + Acetyl adenylate (R00316, EC 6.2.1.1). Catalysed by acetyl-CoA synthetase: acs.
  Acetyl adenylate <=> Acetyl-CoA. Acetyl adenylate + CoA <=> AMP + Acetyl-CoA (R00236, EC 6.2.1.1). Catalysed by acetyl-CoA synthetase: acs.
  Acetaldehyde <=> Acetate. Acetaldehyde + NADP+ + H2O <=> Acetate + NADPH + H+ (R00711, EC 1.2.1.-). Catalysed by aldehyde dehydrogenase: adh (RZV17_00575).
  Pyruvate <=> Acetyl-CoA. Pyruvate + CoA + NAD+ <=> Acetyl-CoA + CO2 + NADH + H+ (R00209, EC 1.2.1.104). Catalysed by pyruvate dehydrogenase E1 component: aceE (RZV17_02905); dihydrolipoyl dehydrogenase: lpdA.
  Pyruvate <=> L-Cysteine. L-Cysteine + H2O <=> Hydrogen sulfide + Pyruvate + Ammonia (R00782, EC 4.4.1.1). Catalysed by cystathionine gamma-lyase: RZV17_16775.
  L-Cystine <=> Thiocysteine. L-Cystine + H2O <=> Pyruvate + Ammonia + Thiocysteine (R02408, EC 4.4.1.1). Catalysed by cystathionine gamma-lyase: RZV17_16775.
  Phosphoenolpyruvate <=> Pyruvate. Nucleoside triphosphate + Pyruvate <=> NDP + Phosphoenolpyruvate (R02320, EC 2.7.1.40). Catalysed by pyruvate kinase: pyk.
  2-Oxoglutarate <=> Succinyl-CoA. 2-Oxoglutarate + CoA + NAD+ <=> Succinyl-CoA + CO2 + NADH + H+ (R08549, EC 1.2.1.105). Catalysed by dihydrolipoyl dehydrogenase: lpdA; 2-oxoglutarate dehydrogenase E2 component (dihydrolipoamide succinyltransferase): sucB.
  (S)-3-Hydroxyisobutyrate <=> (S)-Methylmalonate semialdehyde. (S)-3-Hydroxyisobutyrate + NAD+ <=> (S)-Methylmalonate semialdehyde + NADH + H+ (R05066, EC 1.1.1.31). Catalysed by 3-hydroxyisobutyrate dehydrogenase: mmsB (RZV17_06570).
  (9Z,12Z,15Z)-Octadecatrienoic acid <=> Phosphatidylcholine. Phosphatidylcholine + H2O <=> 1-Acyl-sn-glycero-3-phosphocholine + (9Z,12Z,15Z)-Octadecatrienoic acid (R07859, EC 3.1.1.4). Catalysed by phospholipase A1/A2: RZV17_07360.
  (9Z,12Z,15Z)-Octadecatrienoic acid <=> Phosphatidylcholine. Phosphatidylcholine + H2O <=> 2-Acyl-sn-glycero-3-phosphocholine + (9Z,12Z,15Z)-Octadecatrienoic acid (R07860, EC 3.1.1.32). Catalysed by phospholipase A1/A2: RZV17_07360.
  L-Phenylalanine <=> 2-Phenylacetamide. L-Phenylalanine + Oxygen <=> 2-Phenylacetamide + CO2 (R00698, EC 1.11.1.21). Catalysed by catalase-peroxidase: katG (RZV17_06495).
  4-Coumaryl alcohol <=> p-Hydroxyphenyl lignin (R04007, EC 1.11.1.21). Catalysed by catalase-peroxidase: katG.
  Coniferyl alcohol <=> Guaiacyl lignin (R02596, EC 1.11.1.21). Catalysed by catalase-peroxidase: katG.
  Sinapyl alcohol <=> Syringyl lignin (R03919, EC 1.11.1.21). Catalysed by catalase-peroxidase: katG.
  Itaconate <=> Itaconyl-CoA. ATP + Itaconate + CoA <=> ADP + Orthophosphate + Itaconyl-CoA (R02404, EC 6.2.1.5). Catalysed by succinyl-CoA synthetase alpha subunit: sucD; succinyl-CoA synthetase beta subunit: sucC.
  GTP <=> GMP. GTP + H2O <=> GMP + Diphosphate (R00426, EC 3.6.1.9). Catalysed by nucleoside triphosphate diphosphatase: mazG.
  GDP <=> GTP. GTP + Pyruvate <=> GDP + Phosphoenolpyruvate (R00430, EC 2.7.1.40). Catalysed by pyruvate kinase: pyk.
  Xanthosine 5'-phosphate <=> Xanthosine. Xanthosine 5'-phosphate + H2O <=> Xanthosine + Orthophosphate (R02719, EC 3.1.3.5). Catalysed by 5'/3'-nucleotidase: surE.
  Deoxyguanosine <=> dGMP. dGMP + H2O <=> Deoxyguanosine + Orthophosphate (R01968, EC 3.1.3.5). Catalysed by 5'/3'-nucleotidase: surE.
  Tetrahydrofolate <=> 10-Formyltetrahydrofolate. 10-Formyltetrahydrofolate + H2O <=> Formate + Tetrahydrofolate (R00944, EC 3.5.1.10). Catalysed by formyltetrahydrofolate deformylase: purU (RZV17_01695).
  Tetrahydrofolate <=> 10-Formyltetrahydrofolate. L-Methionyl-tRNA + 10-Formyltetrahydrofolate <=> Tetrahydrofolate + N-Formylmethionyl-tRNA (R03940, EC 2.1.2.9). Catalysed by methionyl-tRNA formyltransferase: fmt (RZV17_17775).
  ATP <=> AMP. ATP + H2O <=> AMP + Diphosphate (R00087, EC 3.6.1.9). Catalysed by nucleoside triphosphate diphosphatase: mazG.
  dATP <=> dADP. dATP + Pyruvate <=> dADP + Phosphoenolpyruvate (R01138, EC 2.7.1.40). Catalysed by pyruvate kinase: pyk.
  dAMP <=> Deoxyadenosine. dAMP + H2O <=> Deoxyadenosine + Orthophosphate (R02088, EC 3.1.3.5). Catalysed by 5'/3'-nucleotidase: surE.
  3-Methyl-2-oxobutanoic acid <=> [Dihydrolipoyllysine-residue (2-methylpropanoyl)transferase] S-(2-methylpropanoyl)dihydrolipoyllysine. 3-Methyl-2-oxobutanoic acid + Enzyme N6-(lipoyl)lysine <=> [Dihydrolipoyllysine-residue (2-methylpropanoyl)transferase] S-(2-methylpropanoyl)dihydrolipoyllysine + CO2 (R01701, EC 1.2.4.4). Catalysed by 2-oxoisovalerate dehydrogenase E1 component subunit alpha: pdhA.
  2-Oxobutanoate <=> 2-(alpha-Hydroxypropyl)thiamine diphosphate. 2-Oxobutanoate + Thiamin diphosphate <=> 2-(alpha-Hydroxypropyl)thiamine diphosphate + CO2 (R10996, EC 1.2.4.4). Catalysed by 2-oxoisovalerate dehydrogenase E1 component subunit alpha: pdhA.
  2-(alpha-Hydroxypropyl)thiamine diphosphate <=> Enzyme N6-(S-propyldihydrolipoyl)lysine. 2-(alpha-Hydroxypropyl)thiamine diphosphate + Enzyme N6-(lipoyl)lysine <=> Enzyme N6-(S-propyldihydrolipoyl)lysine + Thiamin diphosphate (R10997, EC 1.2.4.4). Catalysed by 2-oxoisovalerate dehydrogenase E1 component subunit alpha: pdhA.
  (S)-3-Methyl-2-oxopentanoic acid <=> [Dihydrolipoyllysine-residue (2-methylpropanoyl)transferase] S-(2-methylbutanoyl)dihydrolipoyllysine. (S)-3-Methyl-2-oxopentanoic acid + Enzyme N6-(lipoyl)lysine <=> [Dihydrolipoyllysine-residue (2-methylpropanoyl)transferase] S-(2-methylbutanoyl)dihydrolipoyllysine + CO2 (R04225, EC 1.2.4.4). Catalysed by 2-oxoisovalerate dehydrogenase E1 component subunit alpha: pdhA.
  D-Fructose 1-phosphate <=> D-Fructose 1,6-bisphosphate. ATP + D-Fructose 1-phosphate <=> ADP + D-Fructose 1,6-bisphosphate (R13203, EC 2.7.1.56). Catalysed by 1-phosphofructokinase: pfkB (RZV17_12095).
  CTP <=> CMP. CTP + H2O <=> CMP + Diphosphate (R00515, EC 3.6.1.9). Catalysed by nucleoside triphosphate diphosphatase: mazG.
  CMP <=> Cytidine. CMP + H2O <=> Cytidine + Orthophosphate (R00511, EC 3.1.3.5). Catalysed by 5'/3'-nucleotidase: surE.
  dCTP <=> dUTP. dCTP + H2O <=> dUTP + Ammonia (R02325, EC 3.5.4.13). Catalysed by dCTP deaminase: dcd (RZV17_13160).
  dUDP <=> dUMP. ATP + dUMP <=> ADP + dUDP (R02098, EC 2.7.4.9). Catalysed by dTMP kinase: tmk.
  Uroporphyrinogen I <=> Coproporphyrinogen I. Uroporphyrinogen I <=> Coproporphyrinogen I + 4 CO2 (R04972, EC 4.1.1.37). Catalysed by uroporphyrinogen decarboxylase: hemE.
  Heme <=> Heme O. Heme + H2O + trans,trans-Farnesyl diphosphate <=> Heme O + Diphosphate (R07411, EC 2.5.1.141). Catalysed by heme o synthase: cyoE (RZV17_18125).
  UMP <=> UTP. UTP + H2O <=> UMP + Diphosphate (R00662, EC 3.6.1.9). Catalysed by nucleoside triphosphate diphosphatase: mazG.
  UMP <=> Uridine. UMP + H2O <=> Uridine + Orthophosphate (R00963, EC 3.1.3.5). Catalysed by 5'/3'-nucleotidase: surE.
  4-Hydroxybenzoate <=> 3,4-Dihydroxybenzoate. 4-Hydroxybenzoate + Oxygen + NADPH + H+ <=> 3,4-Dihydroxybenzoate + NADP+ + H2O (R01298, EC 1.14.13.2). Catalysed by p-hydroxybenzoate 3-monooxygenase: pobA (RZV17_01860).
  2-Polyprenyl-6-methoxyphenol <=> 2-Polyprenyl-6-methoxy-1,4-benzoquinone. 2-Polyprenyl-6-methoxyphenol + Oxygen <=> 2-Polyprenyl-6-methoxy-1,4-benzoquinone + H2O (R08773, EC 1.14.13.-). Catalysed by 2-octaprenyl-6-methoxyphenol hydroxylase: ubiH.
  Links Ubiquinol and Ubiquinone. 2 Ubiquinol + Oxygen + 8 H+ <=> 2 Ubiquinone + 2 H2O + 8 H+ (R11335, EC 7.1.1.3). Catalysed by cytochrome o ubiquinol oxidase subunit I: cyoB (RZV17_06280).
  L-Homocysteine <=> L-Methionine. S-Methyl-L-methionine + L-Homocysteine <=> 2 L-Methionine (R11063, EC 2.1.1.10). Catalysed by homocysteine S-methyltransferase: mmuM (RZV17_07005).
  UDP-N-acetylmuramoyl-L-alanyl-gamma-D-glutamyl-meso-2,6-diaminopimelate <=> UDP-N-acetylmuramoyl-L-alanyl-D-glutamyl-6-carboxy-L-lysyl-D-alanyl-D-alanine. ATP + UDP-N-acetylmuramoyl-L-alanyl-gamma-D-glutamyl-meso-2,6-diaminopimelate + D-Alanyl-D-alanine <=> ADP + Orthophosphate + UDP-N-acetylmuramoyl-L-alanyl-D-glutamyl-6-carboxy-L-lysyl-D-alanyl-D-alanine (R04617, EC 6.3.2.10). Catalysed by UDP-N-acetylmuramoyl-tripeptide--D-alanyl-D-alanine ligase: murF (RZV17_04090).
  UDP-glucose <=> D-Glucose 1-phosphate. UDP-glucose + H2O <=> UMP + D-Glucose 1-phosphate (R00287, EC 3.6.1.9). Catalysed by nucleoside triphosphate diphosphatase: mazG.
  UDP-glucose <=> Cellulose. UDP-glucose + Cellulose <=> UDP + Cellulose (R02889, EC 2.4.1.12). Catalysed by cellulose synthase (UDP-forming): bcsA (RZV17_03880).
  5-Dehydro-4-deoxy-D-glucarate <=> 2,5-Dioxopentanoate. 5-Dehydro-4-deoxy-D-glucarate <=> 2,5-Dioxopentanoate + H2O + CO2 (R02279, EC 4.2.1.41). Catalysed by 5-dehydro-4-deoxyglucarate dehydratase: kdgD (RZV17_15885).
  3-Hydroxyanthranilate <=> Cinnavalininate. 2 3-Hydroxyanthranilate + 4 Oxygen <=> Cinnavalininate + 2 Superoxide + 2 Hydrogen peroxide + 2 H+ (R02670, EC 1.11.1.21). Catalysed by catalase-peroxidase: katG.
  Nicotinate D-ribonucleotide <=> Nicotinate. Nicotinate D-ribonucleotide + Diphosphate + ADP + Orthophosphate <=> Nicotinate + 5-Phospho-alpha-D-ribose 1-diphosphate + ATP + H2O + H+ (R01724, EC 6.3.4.21). Catalysed by nicotinate phosphoribosyltransferase: pncB (RZV17_03865).
  Nicotinate D-ribonucleotide <=> Deamino-NAD+. Deamino-NAD+ + H2O <=> AMP + Nicotinate D-ribonucleotide (R03004, EC 3.6.1.22, 3.6.1.9). Catalysed by NAD+ diphosphatase: nudC (RZV17_02545); nucleoside triphosphate diphosphatase: mazG.
  Nicotinate D-ribonucleotide <=> Nicotinate D-ribonucleoside. Nicotinate D-ribonucleotide + H2O <=> Nicotinate D-ribonucleoside + Orthophosphate (R03346, EC 3.1.3.5). Catalysed by 5'/3'-nucleotidase: surE.
  dGDP <=> dGTP. dGTP + Pyruvate <=> dGDP + Phosphoenolpyruvate (R01858, EC 2.7.1.40). Catalysed by pyruvate kinase: pyk.
  Links Enzyme N6-(lipoyl)lysine + 4-Methyl-2-oxopentanoate and [Dihydrolipoyllysine-residue (2-methylpropanoyl)transferase] S-(3-methylbutanoyl)dihydrolipoyllysine. 4-Methyl-2-oxopentanoate + Enzyme N6-(lipoyl)lysine <=> [Dihydrolipoyllysine-residue (2-methylpropanoyl)transferase] S-(3-methylbutanoyl)dihydrolipoyllysine + CO2 (R01702, EC 1.2.4.4). Catalysed by 2-oxoisovalerate dehydrogenase E1 component subunit alpha: pdhA.
  2-Dehydro-3-deoxy-D-gluconate <=> (4S)-4,6-Dihydroxy-2,5-dioxohexanoate. 2-Dehydro-3-deoxy-D-gluconate + NAD+ <=> (4S)-4,6-Dihydroxy-2,5-dioxohexanoate + NADH + H+ (R01542, EC 1.1.1.127). Catalysed by 2-dehydro-3-deoxy-D-gluconate 5-dehydrogenase: kduD (RZV17_00880).
  dTTP <=> dTMP. dTTP + H2O <=> dTMP + Diphosphate (R11323, EC 3.6.1.9). Catalysed by nucleoside triphosphate diphosphatase: mazG.
  Thymidine <=> dTMP. dTMP + H2O <=> Thymidine + Orthophosphate (R01569, EC 3.1.3.5). Catalysed by 5'/3'-nucleotidase: surE.
  7,8-Diaminononanoate <=> 8-Amino-7-(carboxyamino)nonanoate. 7,8-Diaminononanoate + CO2 <=> 8-Amino-7-(carboxyamino)nonanoate (R12933, EC 6.3.3.3). Catalysed by dethiobiotin synthetase: bioD.
  3-Oxopimeloyl-CoA <=> Glutaryl-CoA. 3-Oxopimeloyl-CoA + CoA <=> Glutaryl-CoA + Acetyl-CoA (R05586, EC 2.3.1.16). Catalysed by acetyl-CoA acyltransferase: RZV17_10120.
  Maltose <=> D-Glucose. Amylose + n D-Glucose <=> n Maltose (R05196, EC 2.4.1.25). Catalysed by 4-alpha-glucanotransferase: RZV17_02140.
  S-(Hydroxymethyl)glutathione <=> S-Formylglutathione. S-(Hydroxymethyl)glutathione + NAD+ <=> S-Formylglutathione + NADH + H+ (R06983, EC 1.1.1.284). Catalysed by S-(hydroxymethyl)glutathione dehydrogenase / alcohol dehydrogenase: RZV17_03375.
  Propanoate <=> Propanoyl-CoA. ATP + Propanoate + CoA <=> AMP + Diphosphate + Propanoyl-CoA (R00925, EC 6.2.1.1). Catalysed by acetyl-CoA synthetase: acs.
  3,4-Dihydroxymandelaldehyde <=> 3,4-Dihydroxyphenylethyleneglycol. 3,4-Dihydroxyphenylethyleneglycol + NAD+ <=> 3,4-Dihydroxymandelaldehyde + NADH + H+ (R04880, EC 1.1.1.1). Catalysed by S-(hydroxymethyl)glutathione dehydrogenase / alcohol dehydrogenase: RZV17_03375.
  L-Glutamate 5-semialdehyde <=> L-Glutamate. L-Glutamate 5-semialdehyde + NAD+ + H2O <=> L-Glutamate + NADH + H+ (R00245, EC 1.2.1.88). Catalysed by RHH-type transcriptional regulator, proline utilization regulon repressor / proline dehydrogenase / delta 1-pyrroline-5-carboxylate dehydrogenase: putA.
  3'-Phosphoadenylyl sulfate <=> Adenylyl sulfate. 3'-Phosphoadenylyl sulfate + H2O <=> Adenylyl sulfate + Orthophosphate (R00508, EC 3.1.3.7). Catalysed by 3'(2'), 5'-bisphosphate nucleotidase: cysQ (RZV17_14630).
  Lactose <=> alpha-D-Glucose + D-Galactose. Lactose + H2O <=> alpha-D-Glucose + D-Galactose (R01678, EC 3.2.1.23). Catalysed by beta-galactosidase: galA (RZV17_06530), galB (RZV17_19565).
  sn-Glycerol 3-phosphate <=> Glycerol. ATP + Glycerol <=> ADP + sn-Glycerol 3-phosphate (R00847, EC 2.7.1.30). Catalysed by glycerol kinase: glpK (RZV17_01875).
  1-Organyl-2-lyso-sn-glycero-3-phosphocholine <=> 1-Radyl-2-acyl-sn-glycero-3-phosphocholine. 1-Radyl-2-acyl-sn-glycero-3-phosphocholine + H2O <=> 1-Organyl-2-lyso-sn-glycero-3-phosphocholine + Carboxylate (R07387, EC 3.1.1.4). Catalysed by phospholipase A1/A2: RZV17_07360.
  N-Acetyl-D-glucosamine 6-phosphate <=> D-Glucosamine 6-phosphate. N-Acetyl-D-glucosamine 6-phosphate + H2O <=> D-Glucosamine 6-phosphate + Acetate (R02059, EC 3.5.1.25). Catalysed by N-acetylglucosamine-6-phosphate deacetylase: nagA (RZV17_03670).
  Lactosylceramide <=> Glucosylceramide. Lactosylceramide + H2O <=> Glucosylceramide + D-Galactose (R03355, EC 3.2.1.23). Catalysed by beta-galactosidase: galA, galB.
  Glutathione <=> Cys-Gly. Glutathione + H2O <=> Cys-Gly + L-Glutamate (R00494, EC 3.4.19.13). Catalysed by gamma-glutamyltranspeptidase / glutathione hydrolase: ggt (RZV17_12265), ggt (RZV17_16180).
  Glutathione <=> (5-L-Glutamyl)-L-amino acid. Glutathione + L-Amino acid <=> Cys-Gly + (5-L-Glutamyl)-L-amino acid (R01262, EC 2.3.2.2). Catalysed by gamma-glutamyltranspeptidase / glutathione hydrolase: ggt.
  R-S-Glutathione <=> R-S-Cysteinylglycine. R-S-Glutathione + H2O <=> R-S-Cysteinylglycine + L-Glutamate (R03916, EC 2.3.2.2). Catalysed by gamma-glutamyltranspeptidase / glutathione hydrolase: ggt.
  Glutathione disulfide <=> Glutathione. 2 Glutathione + NADP+ <=> Glutathione disulfide + NADPH + H+ (R00115, EC 1.8.1.7). Catalysed by glutathione reductase (NADPH): gorA (RZV17_13220).
  4-Hydroxy-2-oxoglutarate <=> Glyoxylate. 4-Hydroxy-2-oxoglutarate <=> Pyruvate + Glyoxylate (R00470, EC 4.1.3.42). Catalysed by 2-dehydro-3-deoxyphosphogluconate aldolase / (4S)-4-hydroxy-2-oxoglutarate aldolase: RZV17_10690.
  L-Asparagine <=> L-Aspartate. L-Asparagine + H2O <=> L-Aspartate + Ammonia (R00485, EC 3.5.1.1). Catalysed by L-asparaginase: RZV17_04805.
  L-Asparagine <=> L-Aspartate. ATP + L-Aspartate + L-Glutamine + H2O <=> AMP + Diphosphate + L-Asparagine + L-Glutamate (R00578, EC 6.3.5.4). Catalysed by asparagine synthase (glutamine-hydrolysing): asnB (RZV17_07215), asnB (RZV17_07420).
  ITP <=> IMP. ITP + H2O <=> IMP + Diphosphate (R00720, EC 3.6.1.66, 3.6.1.8). Catalysed by nucleoside triphosphate diphosphatase: mazG.
  Ethanol <=> Acetaldehyde. Ethanol + NAD+ <=> Acetaldehyde + NADH + H+ (R00754, EC 1.1.1.1). Catalysed by S-(hydroxymethyl)glutathione dehydrogenase / alcohol dehydrogenase: RZV17_03375.
  ADP-ribose <=> D-Ribose 5-phosphate. ADP-ribose + H2O <=> AMP + D-Ribose 5-phosphate (R01054, EC 3.6.1.-). Catalysed by ADP compounds hydrolase: nudE (RZV17_14635).
  Deoxycytidine <=> dCMP. dCMP + H2O <=> Deoxycytidine + Orthophosphate (R01664, EC 3.1.3.5). Catalysed by 5'/3'-nucleotidase: surE.
  (R)-S-Lactoylglutathione <=> (R)-Lactate. (R)-S-Lactoylglutathione + H2O <=> Glutathione + (R)-Lactate (R01736, EC 3.1.2.6). Catalysed by hydroxyacylglutathione hydrolase: gloB (RZV17_05450).
  2-Keto-D-gluconic acid <=> D-Gluconic acid. D-Gluconic acid + NADP+ <=> 2-Keto-D-gluconic acid + NADPH + H+ (R01739, EC 1.1.1.215). Catalysed by glyoxylate/hydroxypyruvate/2-ketogluconate reductase: RZV17_13080.
  Arachidonate <=> Phosphatidylcholine. Phosphatidylcholine + H2O <=> 1-Acyl-sn-glycero-3-phosphocholine + Arachidonate (R01317, EC 3.1.1.4). Catalysed by phospholipase A1/A2: RZV17_07360.
  Nicotinamide-beta-riboside <=> Nicotinamide D-ribonucleotide. Nicotinamide D-ribonucleotide + H2O <=> Nicotinamide-beta-riboside + Orthophosphate (R02323, EC 3.1.3.5). Catalysed by 5'/3'-nucleotidase: surE.
  Nicotinamide D-ribonucleotide <=> NAD+. NAD+ + H2O <=> AMP + Nicotinamide D-ribonucleotide (R00103, EC 3.6.1.22, 3.6.1.9). Catalysed by NAD+ diphosphatase: nudC; nucleoside triphosphate diphosphatase: mazG.
  Deoxyuridine <=> dUMP. dUMP + H2O <=> Deoxyuridine + Orthophosphate (R02102, EC 3.1.3.5). Catalysed by 5'/3'-nucleotidase: surE.
  (R)-S-Lactoylglutathione <=> Methylglyoxal. (R)-S-Lactoylglutathione <=> Glutathione + Methylglyoxal (R02530, EC 4.4.1.5). Catalysed by lactoylglutathione lyase: gloA (RZV17_16900).
  (3R)-3-Hydroxyacyl-[acyl-carrier protein] <=> trans-2,3-Dehydroacyl-[acyl-carrier protein]. (3R)-3-Hydroxyacyl-[acyl-carrier protein] <=> trans-2,3-Dehydroacyl-[acyl-carrier protein] + H2O (R10208, EC 4.2.1.59). Catalysed by 3-hydroxyacyl-[acyl-carrier protein] dehydratase / trans-2-decenoyl-[acyl-carrier protein] isomerase: fabA.
  UDP-N-acetylmuramoyl-L-alanyl-gamma-D-glutamyl-L-lysine <=> UDPMurNAc(oyl-L-Ala-D-gamma-Glu-L-Lys-D-Ala-D-Ala). ATP + UDP-N-acetylmuramoyl-L-alanyl-gamma-D-glutamyl-L-lysine + D-Alanyl-D-alanine <=> ADP + Orthophosphate + UDPMurNAc(oyl-L-Ala-D-gamma-Glu-L-Lys-D-Ala-D-Ala) (R04573, EC 6.3.2.10). Catalysed by UDP-N-acetylmuramoyl-tripeptide--D-alanyl-D-alanine ligase: murF.
  3-Carboxy-cis,cis-muconate <=> 3,4-Dihydroxybenzoate. 3,4-Dihydroxybenzoate + Oxygen <=> 3-Carboxy-cis,cis-muconate (R01631, EC 1.13.11.3). Catalysed by protocatechuate 3,4-dioxygenase, beta subunit: pcaH (RZV17_01925).
  2-Carboxy-2,5-dihydro-5-oxofuran-2-acetate <=> 2-Oxo-2,3-dihydrofuran-5-acetate. 2-Carboxy-2,5-dihydro-5-oxofuran-2-acetate <=> 2-Oxo-2,3-dihydrofuran-5-acetate + CO2 (R03470, EC 4.1.1.44). Catalysed by 4-carboxymuconolactone decarboxylase: pcaC (RZV17_01945).
  3'-AMP <=> Adenosine. 3'-AMP + H2O <=> Adenosine + Orthophosphate (R01562, EC 3.1.3.6). Catalysed by 5'/3'-nucleotidase: surE.
  3'-UMP <=> Uridine. 3'-UMP + H2O <=> Uridine + Orthophosphate (R01877, EC 3.1.3.6). Catalysed by 5'/3'-nucleotidase: surE.
  Carbamate <=> Carbamoyl phosphate. ATP + Carbamate <=> ADP + Carbamoyl phosphate (R01395, EC 6.3.5.5). Catalysed by carbamoyl-phosphate synthase large subunit: carB; carbamoyl-phosphate synthase small subunit: carA.
  Linoleate <=> Phosphatidylcholine. Phosphatidylcholine + H2O <=> 1-Acyl-sn-glycero-3-phosphocholine + Linoleate (R07064, EC 3.1.1.4). Catalysed by phospholipase A1/A2: RZV17_07360.
  3'-CMP <=> Cytidine. 3'-CMP + H2O <=> Cytidine + Orthophosphate (R02370, EC 3.1.3.6). Catalysed by 5'/3'-nucleotidase: surE.
  Se-Methyl-L-selenocysteine <=> Methaneselenol. Se-Methyl-L-selenocysteine + H2O <=> Pyruvate + Ammonia + Methaneselenol (R09366, EC 4.4.1.1). Catalysed by cystathionine gamma-lyase: RZV17_16775.
  L-Selenomethionine <=> Methaneselenol. L-Selenomethionine + H2O <=> Methaneselenol + Ammonia + 2-Oxobutanoate (R04770, EC 4.4.1.1). Catalysed by cystathionine gamma-lyase: RZV17_16775.
  Guanosine 3'-phosphate <=> Guanosine. Guanosine 3'-phosphate + H2O <=> Guanosine + Orthophosphate (R02148, EC 3.1.3.6). Catalysed by 5'/3'-nucleotidase: surE.
  trans-3-Chloroallyl aldehyde <=> trans-3-Chloro-2-propene-1-ol. trans-3-Chloro-2-propene-1-ol + NAD+ <=> trans-3-Chloroallyl aldehyde + NADH + H+ (R05233, EC 1.1.1.1). Catalysed by S-(hydroxymethyl)glutathione dehydrogenase / alcohol dehydrogenase: RZV17_03375.
  cis-3-Chloroallyl aldehyde <=> cis-3-Chloro-2-propene-1-ol. cis-3-Chloro-2-propene-1-ol + NAD+ <=> cis-3-Chloroallyl aldehyde + NADH + H+ (R05234, EC 1.1.1.1). Catalysed by S-(hydroxymethyl)glutathione dehydrogenase / alcohol dehydrogenase: RZV17_03375.
  D-Galactarate <=> 5-Dehydro-4-deoxy-D-glucarate. D-Galactarate <=> 5-Dehydro-4-deoxy-D-glucarate + H2O (R05608, EC 4.2.1.42). Catalysed by galactarate dehydratase: garD (RZV17_15860).
  1-(1-Alkenyl)-sn-glycero-3-phosphoethanolamine <=> O-1-Alk-1-enyl-2-acyl-sn-glycero-3-phosphoethanolamine. O-1-Alk-1-enyl-2-acyl-sn-glycero-3-phosphoethanolamine + H2O <=> 1-(1-Alkenyl)-sn-glycero-3-phosphoethanolamine + Carboxylate (R07379, EC 3.1.1.4). Catalysed by phospholipase A1/A2: RZV17_07360.
  gamma-L-Glutamyl-L-2-aminobutyrate <=> Ophthalmate. ATP + gamma-L-Glutamyl-L-2-aminobutyrate + Glycine <=> ADP + Orthophosphate + Ophthalmate (R10994, EC 6.3.2.3). Catalysed by glutathione synthase: gshB.
  Oxamate <=> Oxalate. Oxamate + H2O <=> Oxalate + Ammonia (R11617, EC 3.5.1.126). Catalysed by oxamate amidohydrolase: ggt (RZV17_01600).
  Acyl-[acyl-carrier protein] + Malonyl-[acyl-carrier protein] <=> 3-Oxoacyl-[acyl-carrier protein] + CO2 + Acyl-carrier protein (R02768, EC 2.3.1.179). Catalysed by 3-oxoacyl-[acyl-carrier-protein] synthase II: fabF.

Other genes on the map:
  cydX (RZV17_11410): cytochrome bd-I ubiquinol oxidase subunit X [K00424; EC 7.1.1.7]
  atpE (RZV17_17010): F-type H+-transporting ATPase subunit c [K02110]
  atpA (RZV17_16995): F-type H+/Na+-transporting ATPase subunit alpha [K02111; EC 7.1.2.2, 7.2.2.1]
  atpD (RZV17_16985): F-type H+/Na+-transporting ATPase subunit beta [K02112; EC 7.1.2.2, 7.2.2.1]
  RZV17_17000: F0F1 ATP synthase subunit delta [K02113]
  atpG (RZV17_16990): F-type H+-transporting ATPase subunit gamma [K02115]
  coxB (RZV17_18170): cytochrome c oxidase subunit II [K02275; EC 7.1.1.9]
  mrcB (RZV17_14805): penicillin-binding protein 1B [K05365; EC 2.4.99.28, 3.4.16.4]
  mrdA (RZV17_03410): penicillin-binding protein 2 [K05515; EC 3.4.16.4]
  RZV17_18400: acyl-CoA desaturase [K22769; EC 1.14.19.-]

This pathway is Metabolic pathways - Xanthomonas cannabis DAR41331.
KEGG pathway xcd01100

Modules complete in this genome:
  Histidine biosynthesis, PRPP => histidine (M00026)
  De novo purine biosynthesis, PRPP + glutamine => IMP (M00048)
  Adenine ribonucleotide biosynthesis, IMP => ADP,ATP (M00049)
  NADH:quinone oxidoreductase, prokaryotes (M00144)
  Citrate cycle, first carbon oxidation, oxaloacetate => 2-oxoglutarate (M00010)
  Citrate cycle, second carbon oxidation, 2-oxoglutarate => oxaloacetate (M00011)
  Glyoxylate cycle (M00012)
  Pentose phosphate pathway, non-oxidative phase, fructose-6P => ribose-5P (M00007)
  Cytochrome c oxidase, prokaryotes (M00155)
  Assimilatory nitrate reduction, nitrate => ammonia (M00531)
  F-type ATPase, prokaryotes and chloroplasts (M00157)
  beta-Oxidation (M00087)
  Proline degradation, proline => glutamate (M00970)
  UDP-GlcNAc biosynthesis, prokaryotes, Fru-6P => UDP-GlcNAc (M00909)
  UDP-MurNAc biosynthesis, Fru-6P => UDP-MurNAc (M00995)
  PreQ1 biosynthesis, GTP => 7-Aminomethyl-7-deazaguanine (M00988)
  UDP-Galf biosynthesis, UDP-Glc => UDP-Galf (M01004)
  Methylcitrate cycle (M00982)
